One subsystem of Lactobacillus paracasei subsp. paracasei Lpp48 (Tjmoutinho/Lactobacillus), a genome-scale metabolic model of Lacticaseibacillus paracasei subsp. paracasei Lpp48: 6 reactions and 9 genes.
The model file names no subsystems; reactions are grouped by the subsystem or pathway that their identifiers have in BiGG, VMH, KEGG or MetaCyc, so a group may be only a fragment of its pathway.

1. Thiamin hydrolase, EC 3.5.99.2
   H2O + Thiamin → H+ + Toxopyrimidine + 4-Methyl-5--2-hydroxyethyl-thiazole  (cytosol)
   Genes: 1256217_._3_._peg_._2366 or 1256217_._3_._peg_._1086

2. ATP:4-amino-5-hydroxymethyl-2-methylpyrimidine 5-phosphotransferase, EC 2.7.1.49
   ATP + Toxopyrimidine ⇌ ADP + H+ + 4-Amino-5-phosphomethyl-2-methylpyrimidine  (cytosol)
   Genes: 1256217_._3_._peg_._2637 or 1256217_._3_._peg_._2638 or 1256217_._3_._peg_._609

3. ATP:4-amino-2-methyl-5-phosphomethylpyrimidine phosphotransferase, EC 2.7.4.7
   ATP + H+ + 4-Amino-5-phosphomethyl-2-methylpyrimidine ⇌ ADP + 4-Amino-2-methyl-5-diphosphomethylpyrimidine  (cytosol)
   Genes: 1256217_._3_._peg_._2637 or 1256217_._3_._peg_._2638 or 1256217_._3_._peg_._609

4. 2-methyl-4-amino-5-hydroxymethylpyrimidine-diphosphate:4-methyl-5-(2-phosphoethyl)-thiazole 2-methyl-4-aminopyridine-5-methenyltransferase, EC 2.5.1.3
   4-Methyl-5--2-phosphoethyl-thiazole + 4-Amino-2-methyl-5-diphosphomethylpyrimidine ⇌ PPi + Thiamine phosphate  (cytosol)
   Genes: 1256217_._3_._peg_._2639

5. ATP:thiamin-phosphate phosphotransferase, EC 2.7.4.16
   ATP + H+ + Thiamine phosphate ⇌ ADP + TPP  (cytosol)
   Genes: 1256217_._3_._peg_._2790 or 1256217_._3_._peg_._913

6. ATP:4-methyl-5-(2-hydroxyethyl)-thiazole 2-phosphotransferase, EC 2.7.1.50
   ATP + 4-Methyl-5--2-hydroxyethyl-thiazole ⇌ ADP + H+ + 4-Methyl-5--2-phosphoethyl-thiazole  (cytosol)
   Genes: 1256217_._3_._peg_._2640

Subsystem: Thiamine metabolism